One subsystem of 2013777.0 (lanl/friendlyNets), a genome-scale metabolic model of Firmicutes bacterium HGW-Firmicutes-16: 7 reactions and 5 genes.
The model file names no subsystems; reactions are grouped by the subsystem or pathway that their identifiers have in BiGG, VMH, KEGG or MetaCyc, so a group may be only a fragment of its pathway.

- Ala-Ala + UDP-N-acetylmuramoyl-L-alanyl-gamma-D-glutamyl-L-lysine + ATP => ADP + Phosphate + H+ + UDPMurAc(oyl-L-Ala-D-gamma-Glu-L-Lys-D-Ala-D-Ala) in the cytosol. UDP-N-acetylmuramoyl-L-alanyl-D-glutamyl-L-lysine:alanyl-D-alanine (EC 6.3.2.10), encoded by PKM72443.1.
- Undecaprenylphosphate + UDPMurAc(oyl-L-Ala-D-gamma-Glu-L-Lys-D-Ala-D-Ala) <=> MurAc(oyl-L-Ala-D-gamma-Glu-L-Lys-D-Ala-D-Ala)-diphospho- undecaprenol + UMP in the cytosol. UDPMurAc(oyl-L-Ala-D-gamma-Glu-L-Lys-D-Ala-D-Ala):undecaprenyl-phosphate phospho-N-acetylmuramoyl-pentapeptide-transferase (EC 2.7.8.13), encoded by PKM73026.1.
- UDP-N-acetylmuramoyl-L-alanyl-D-glutamyl-6-carboxy-L-lysyl-D-alanyl- D-alanine + Undecaprenylphosphate <=> UMP + Undecaprenyl-diphospho-N-acetylmuramoyl-L-alanyl-D-glutamyl-meso-2-6-diaminopimeloyl-D-alanyl-D-alanine in the cytosol. UDP-N-acetylmuramoyl-L-alanyl-gamma-D-glutamyl-meso-2,6-diaminopimeloyl-D-alanyl-D-alanine:undecaprenyl-phosphate phospho-N-acetylmuramoyl-pentapeptide-transferase (EC 2.7.8.13), encoded by PKM73026.1.
- UDP-N-acetylglucosamine + Undecaprenyl-diphospho-N-acetylmuramoyl-L-alanyl-D-glutamyl-meso-2-6-diaminopimeloyl-D-alanyl-D-alanine <=> Undecaprenyl-diphospho-N-acetylmuramoyl--N-acetylglucosamine-L-ala-D-glu-meso-2-6-diaminopimeloyl-D-ala-D-ala + UDP in the cytosol. UDP-N-acetyl-D-glucosamine:undecaprenyl-diphospho-N-acetylmuramoyl-L-alanyl-gamma-D-glutamyl-meso-2,6-diaminopimeloyl-D-alanyl-D-alanine 4-beta-N-acetylglucosaminlytransferase (EC 2.4.1.227), encoded by PKM72980.1.
- UDP-N-acetylglucosamine + MurAc(oyl-L-Ala-D-gamma-Glu-L-Lys-D-Ala-D-Ala)-diphospho- undecaprenol <=> UDP + Undecaprenyl-diphospho-N-acetylmuramoyl-(N-acetylglucosamine)-L-alanyl-gamma-D-glutamyl-L-lysyl-D-alanyl-D-alanine in the cytosol. UDP-N-acetyl-D-glucosamine:N-acetyl-alpha-D-muramyl(oyl-L-Ala-gamma-D-Glu-L-Lys-D-Ala-D-Ala)-diphosphoundecaprenol 4-beta-N-acetylglucosaminlytransferase (EC 2.4.1.227), encoded by PKM72980.1.
- Undecaprenyl-diphospho-N-acetylmuramoyl-(N-acetylglucosamine)-L-alanyl-gamma-D-glutamyl-L-lysyl-D-alanyl-D-alanine + ATP + NH3 => Undecaprenyl-diphospho-N-acetylmuramoyl-(N-acetylglucosamine)-L-alanyl-D-isoglutaminyl-L-lysyl-D-alanyl-D-alanine + ADP + Phosphate + H+ in the cytosol. Undecaprenyl-diphospho-N-acetylmuramoyl-(N-acetylglucosamine)-L-alanyl-gamma-D-glutamyl-L-lysyl-D-alanyl-D-alanine:ammonia ligase (ADP-forming) (EC 6.3.5.-), encoded by PKM72920.1.
- H2O + Bactoprenyl diphosphate => Phosphate + 2 H+ + Undecaprenylphosphate in the cytosol. Undecaprenyl-diphosphate phosphohydrolase (EC 3.6.1.27), encoded by PKM73826.1.

Subsystem: Peptidoglycan biosynthesis